One subsystem of Lactobacillus rhamnosus DSM 20021 = JCM 1136 = NBRC 3425 (Tjmoutinho/Lactobacillus), a genome-scale metabolic model of Lacticaseibacillus rhamnosus DSM 20021 = JCM 1136 = NBRC 3425: 10 reactions and 9 genes.
The model file names no subsystems; reactions are grouped by the subsystem or pathway that their identifiers have in BiGG, VMH, KEGG or MetaCyc, so a group may be only a fragment of its pathway.

1. N-Ribosylnicotinamide:orthophosphate ribosyltransferase, EC 2.4.2.1
   Phosphate + N-Ribosylnicotinamide <-> H+ + Nicotinamide + Ribose 1-phosphate  (cytosol)
   Genes: 1423797_._7_._peg_._1171

2. Nicotinamide amidohydrolase, EC 3.5.1.19, 3.5.1.4
   H2O + Nicotinamide -> NH3 + Niacin  (cytosol)
   Genes: 1423797_._7_._peg_._2934

3. Nicotinate D-ribonucleoside:orthophosphate ribosyltransferase, EC 2.4.2.1
   Phosphate + Nicotinate D-ribonucleoside <-> H+ + Niacin + Ribose 1-phosphate  (cytosol)
   Genes: 1423797_._7_._peg_._1171

4. Nicotinate D-ribonucleotide:diphosphate phosphoribosyltransferase, EC 2.4.2.11
   PPi + Nicotinate ribonucleotide <-> PRPP + Niacin  (cytosol)
   Genes: 1423797_._7_._peg_._2933 or 1423797_._7_._peg_._315

5. Nicotinate-nucleotide:pyrophosphate phosphoribosyltransferase (carboxylating), EC 2.4.2.19
   H+ + PRPP + Quinolinate -> CO2 + PPi + Nicotinate ribonucleotide  (cytosol)
   Genes: 1423797_._7_._peg_._1728

6. ATP:nicotinamide-nucleotide adenylyltransferase, EC 2.7.7.1, 2.7.7.18
   ATP + Nicotinate ribonucleotide <-> PPi + Deamido-NAD  (cytosol)
   Genes: 1423797_._7_._peg_._187 or 1423797_._7_._peg_._187

7. deamido-NAD+:ammonia ligase (AMP-forming), EC 6.3.1.5, 6.3.5.1
   ATP + NH3 + Deamido-NAD -> NAD + PPi + AMP + 2 H+  (cytosol)
   Genes: 1423797_._7_._peg_._313

8. ATP:N-ribosylnicotinamide 5'-phosphotransferase, EC 2.7.1.22
   ATP + N-Ribosylnicotinamide <-> ADP + H+ + Nicotinamide ribonucleotide  (cytosol)
   Genes: 1423797_._7_._peg_._61

9. ATP:nicotinamide-nucleotide adenylyltransferase, EC 2.7.7.1, 2.7.7.18
   ATP + Nicotinamide ribonucleotide <-> NAD + PPi  (cytosol)
   Genes: 1423797_._7_._peg_._187

10. ATP:NAD+ 2'-phosphotransferase, EC 2.7.1.23
   ATP + NAD <-> NADP + ADP + H+  (cytosol)
   Genes: 1423797_._7_._peg_._1297

Subsystem: Nicotinate and nicotinamide metabolism